# Cardiolipin Biosynthesis CL(15:0/21:0/22:0/i-24:0) (SMP0222224)

Organism: Homo sapiens
Category: Metabolite Pathway / Metabolic

## Summary
Cardiolipin (CL) is an important component of the inner mitochondrial membrane where it constitutes about 20% of the total lipid composition. It is essential for the optimal function of numerous enzymes that are involved in mitochondrial energy metabolism (Wikipedia). Cardiolipin biosynthesis occurs mainly in the mitochondria, but there also exists an alternative synthesis route for CDP-diacylglycerol that takes place in the endoplasmic reticulum. This second route may supplement this pathway. All membrane-localized enzymes are coloured dark green in the image. First, dihydroxyacetone phosphate (or glycerone phosphate) from glycolysis is used by the cytosolic enzyme glycerol-3-phosphate dehydrogenase [NAD(+)] to synthesize sn-glycerol 3-phosphate. Second, the mitochondrial outer membrane enzyme glycerol-3-phosphate acyltransferase esterifies an acyl-group to the sn-1 position of sn-glycerol 3-phosphate to form 1-acyl-sn-glycerol 3-phosphate (lysophosphatidic acid or LPA). Third, the enzyme 1-acyl-sn-glycerol-3-phosphate acyltransferase converts LPA into phosphatidic acid (PA or 1,2-diacyl-sn-glycerol 3-phosphate) by esterifying an acyl-group to the sn-2 position of the glycerol backbone. PA is then transferred to the inner mitochondrial membrane to continue cardiolipin synthesis. Fourth, magnesium-dependent phosphatidate cytidylyltransferase catalyzes the conversion of PA into CDP-diacylglycerol. Fifth, CDP-diacylglycerol--glycerol-3-phosphate 3-phosphatidyltransferase synthesizes phosphatidylglycerophosphate (PGP). Sixth, phosphatidylglycerophosphatase and protein-tyrosine phosphatase dephosphorylates PGP to form phosphatidylglycerol (PG). Last, cardiolipin synthase catalyzes the synthesis of cardiolipin by transferring a phosphatidyl group from a second CDP-diacylglycerol to PG. It requires a divalent metal cation cofactor.

## Reactions among these elements
1. Dihydroxyacetone phosphate + NADH => Glycerol 3-phosphate + NAD; catalysed by Glycerol-3-phosphate dehydrogenase [NAD(+)], cytoplasmic (GPD1)
2. CDP-DG(15:0/15:0) + Glycerol 3-phosphate => PGP(15:0/15:0) + Cytidine monophosphate; catalysed by CDP-diacylglycerol--glycerol-3-phosphate 3-phosphatidyltransferase, mitochondrial

## Proteins
Glycerol-3-phosphate dehydrogenase [NAD(+)], cytoplasmic (GPD1, P21695); 1-Acyl-sn-glycerol-3-phosphate acyltransferase epsilon (AGPAT5, Q9NUQ2); Phosphatidate cytidylyltransferase 2 (CDS2, O95674); CDP-diacylglycerol--glycerol-3-phosphate 3-phosphatidyltransferase, mitochondrial (PGS1, Q32NB8); Phosphatidylglycerophosphatase and protein-tyrosine phosphatase 1 (PTPMT1, Q8WUK0); Cardiolipin synthase (CRLS1, Q9UJA2); Glycerol-3-phosphate acyltransferase

## Genes in the diagram
GPAM

## Metabolites
CDP-DG(15:0/15:0); Coenzyme A; Cytidine monophosphate; Cytidine triphosphate; Dihydroxyacetone phosphate; Glycerol 3-phosphate; Hydrogen Ion; LysoPA(15:0/0:0); NAD; NADH; Oleoyl-CoA; PA(15:0/15:0); PG(16:0/16:0); PGP(15:0/15:0); Phosphate; Pyrophosphate; Tetradecanoyl-CoA ; Water

## References
PMID 16678169, PMID 21173190, PMID 22409430, PMID 18238778, PMID 16460752, PMID 24549054, PMID 7772607, PMID 14702039, PMID 17974005